AGORA2 Escherichia coli 536: Drug metabolism
Organism: Escherichia coli 536
182 reactions and 4 genes.

1. 1-hydroxy S-ibuprofen beta-glucuronidase (1HIBUP_S_GLCAASE)
   1-hydroxy S-ibuprofen-glucuronide + H2O => 1-hydroxy S-ibuprofen + D-glucuronate + H+  (cytosol)
   Genes: 362663.9.1580_56.peg

2. 1-OH-midazolam-glucuronide beta-glucuronidase (1HMDGLUC_GLCAASE)
   1-OH-midazolam-glucuronide + H2O => 1-OH-midazolam + D-glucuronate  (cytosol)
   Genes: 362663.9.1580_56.peg

3. 2-hydroxy-atorvastatin-acyl-glucuronide beta-glucuronidase (2HATVACIDGLUC_GLCAASE)
   2-hydroxy-atorvastatin-acyl-glucuronide + H2O => 2-hydroxy-atorvastatin-acid / ortho-hydroxy-atorvastatin acid + D-glucuronate + H+  (cytosol)
   Genes: 362663.9.1580_56.peg

4. 2-hydroxy-atorvastatin-lactone-glucuronide beta-glucuronidase (2HATVLACGLUC_GLCAASE)
   2-hydroxy-atorvastatin-lactone-glucuronide + H2O => 2-hydroxy-atorvastatin-lactone / ortho-hydroxy-atorvastatin lactone + D-glucuronate  (cytosol)
   Genes: 362663.9.1580_56.peg

5. 2-hydroxy-S-ibuprofen beta-glucuronidase (2HIBUP_S_GLCAASE)
   2-hydroxy S-ibuprofen-glucuronide + H2O => 2-hydroxy-S-ibuprofen + D-glucuronate + H+  (cytosol)
   Genes: 362663.9.1580_56.peg

6. 2-Hydroxy Carbamazepine Glucuronide beta-glucuronidase (2OH_CBZ_GLC_GLCAASE)
   2-Hydroxy Carbamazepine Glucuronide + H2O => 2-Hydroxycarbamazepine + D-glucuronate  (cytosol)
   Genes: 362663.9.1580_56.peg

7. 2-Hydroxymetronidazole Glucuronide beta-glucuronidase (2OH_MTZ_GLC_GLCAASE)
   2-Hydroxymetronidazole Glucuronide + H2O => 2-Hydroxymetronidazole + D-glucuronate  (cytosol)
   Genes: 362663.9.1580_56.peg

8. 3-hydroxy S-ibuprofen beta-glucuronidase (3HIBUP_S_GLCAASE)
   3-hydroxy S-ibuprofen-glucuronide + H2O => 3-hydroxy S-ibuprofen + D-glucuronate + H+  (cytosol)
   Genes: 362663.9.1580_56.peg

9. 3-Hydroxy Carbamazepine Glucuronide beta-glucuronidase (3OH_CBZ_GLC_GLCAASE)
   3-Hydroxy Carbamazepine Glucuronide + H2O => 3-Hydroxycarbamazepine + D-glucuronate  (cytosol)
   Genes: 362663.9.1580_56.peg

10. 3-Hydroxydesloratadine Glucuronide beta-glucuronidase (3OH_DLOR_GLC_GLCAASE)
   3-Hydroxydesloratadine Glucuronide + H2O => 3-Hydroxydesloratadine + D-glucuronate  (cytosol)
   Genes: 362663.9.1580_56.peg

11. 3-Hydroxy N-Desethylamiodarone Glucuronide (3-Hydroxy_MDEA_Glc) (M15) beta-glucuronidase (3OH_MDEA_GLC_GLCAASE)
   3-Hydroxy N-Desethylamiodarone Glucuronide (3-Hydroxy_MDEA_Glc) (M15) + H2O => 3-Hydroxy N-Desethylamiodarone (3-Hydroxy_MDEA) (M8) + D-glucuronate  (cytosol)
   Genes: 362663.9.1580_56.peg

12. 3-Hydroxymorphinan O-Glucuronide beta-glucuronidase (3OH_MXN_GLC_GLCAASE)
   3-Hydroxymorphinan O-Glucuronide + H2O => 3-Hydroxymorphinan + D-glucuronate  (cytosol)
   Genes: 362663.9.1580_56.peg

13. 4-Dehydroxytempol 1-O-Glucuronide beta-glucuronidase (4DH_TPNO_1GLC_GLCAASE)
   4-Dehydroxytempol 1-O-Glucuronide + H2O => 4-Dehydroxytempol + D-glucuronate + H+  (cytosol)
   Genes: 362663.9.1580_56.peg

14. 4-OH-midazolam-glucuronide beta-glucuronidase (4HMDGLUC_GLCAASE)
   4-OH-midazolam-glucuronide + H2O => 4-OH-midazolam + D-glucuronate  (cytosol)
   Genes: 362663.9.1580_56.peg

15. 4-Hydroxydiclofenac Glucuronide beta-glucuronidase (4OH_DCF_GLC_GLCAASE)
   4-Hydroxydiclofenac Glucuronide + H2O => 4-Hydroxydiclofenac + D-glucuronate + H+  (cytosol)
   Genes: 362663.9.1580_56.peg

16. 4-Hydroxybenzyl Ketoprofen Glucuronide beta-glucuronidase (4OH_KP_GLC_GLCAASE)
   4-Hydroxybenzyl Ketoprofen Glucuronide + H2O => 4-Hydroxybenzyl Ketoprofen + D-glucuronate + H+  (cytosol)
   Genes: 362663.9.1580_56.peg

17. 4-Hydroxy Levamisole Glucuronide beta-glucuronidase (4OH_LEVOLE_GLC_GLCAASE)
   4-Hydroxy Levamisole Glucuronide + H2O => 4-Hydroxy Levamisole (M1) + D-glucuronate  (cytosol)
   Genes: 362663.9.1580_56.peg

18. 4-Hydroxymethamphetamine Glucuronide beta-glucuronidase (4OH_METH_GLC_GLCAASE)
   4-Hydroxymethamphetamine Glucuronide + H2O => 4-Hydroxymethamphetamine + D-glucuronate + H+  (cytosol)
   Genes: 362663.9.1580_56.peg

19. 4-Hydroxypropranolol Glucuronide beta-glucuronidase (4OH_PROPL_GLC_GLCAASE)
   4-Hydroxypropranolol Glucuronide + H2O => 4-Hydroxypropanolol + D-glucuronate  (cytosol)
   Genes: 362663.9.1580_56.peg

20. 4-Hydroxy Triazolam Glucuronide beta-glucuronidase (4OH_TRZ_GLC_GLCAASE)
   4-Hydroxy Triazolam Glucuronide + H2O => 4-Hydroxytriazolam + D-glucuronate  (cytosol)
   Genes: 362663.9.1580_56.peg

21. 4-Hydroxyvoriconazole Glucuronide beta-glucuronidase (4OH_VCZ_GLC_GLCAASE)
   4-Hydroxyvoriconazole Glucuronide + H2O => 4-Hydroxyvoriconazole + D-glucuronate + H+  (cytosol)
   Genes: 362663.9.1580_56.peg

22. Dihydrouracil Dehydrogenase (NADP) (5,6-dihydro-fluorouracil) (56DFURADH)
   5,6-Dihydro-5-fluorouracil + NADP+ <=> 5-Fluorouracil + H+ + NADPH  (cytosol)
   Genes: 362663.9.2205_36.peg

23. 5-hydroxy-fluvastatin-glucuronide beta-glucuronidase (5OHFVSGLU_GLCAASE)
   5-hydroxy-fluvastatin-glucuronide + H2O => 5-hydroxy-fluvastatin + D-glucuronate  (cytosol)
   Genes: 362663.9.1580_56.peg

24. 5-Hydroxy-Sulfapyridine-O-Glucuronide beta-glucuronidase (5OH_SULFP_GLC_GLCAASE)
   5-Hydroxy-Sulfapyridine-O-Glucuronide + H2O => 5-Hydroxy-Sulfapyridine + D-glucuronate + H+  (cytosol)
   Genes: 362663.9.1580_56.peg

25. 6-beta-OH-gliclazide-glucuronide beta-glucuronidase (6BHGLZGLC_GLCAASE)
   6-beta-OH-gliclazide-glucuronide + H2O => 6-beta-OH-gliclazide + D-glucuronate  (cytosol)
   Genes: 362663.9.1580_56.peg

26. 6-hydroxy-fluvastatin-glucuronide beta-glucuronidase (6OHFVSGLU_GLCAASE)
   6-hydroxy-fluvastatin-glucuronide + H2O => 6-hydroxy-fluvastatin + D-glucuronate  (cytosol)
   Genes: 362663.9.1580_56.peg

27. 7-beta-OH-gliclazide beta-glucuronidase (7BHGLZ_GLCAASE)
   7-beta-OH-gliclazide-glucuronide + H2O => 7-beta-OH-gliclazide + D-glucuronate  (cytosol)
   Genes: 362663.9.1580_56.peg

28. 7-hydroxy-Efavirenz Glucuronide beta-glucuronidase (7OH_EFV_GLC_GLCAASE)
   7-hydroxy-Efavirenz Glucuronide + H2O => 7-hydroxy-Efavirenz + D-glucuronate + H+  (cytosol)
   Genes: 362663.9.1580_56.peg

29. 8 14-Dihydroxyefavirenz Glucuronide beta-glucuronidase (814DIOH_EFV_GLC_GLCAASE)
   8,14-Dihydroxyefavirenz Glucuronide + H2O => 8,14-Dihydroxyefavirenz + D-glucuronate + H+  (cytosol)
   Genes: 362663.9.1580_56.peg

30. 8-hydroxy-Efavirenz Glucuronide beta-glucuronidase (8OH_EFV_GLC_GLCAASE)
   8-hydroxy-Efavirenz Glucuronide + H2O => 8-hydroxy-Efavirenz + D-glucuronate + H+  (cytosol)
   Genes: 362663.9.1580_56.peg

31. 5-aminosalicylic acid acetylation (AC5ASAc)
   5-Aminosalicylic Acid (Mesalamine) + Acetyl-CoA => N-Acetyl-5-Aminosalicylic Acid + CoA  (cytosol)
   Genes: 362663.9.1482_48.peg

32. Acetaminophen glucuronide beta-glucuronidase (ACMPGLU_GLCAASE)
   Acetaminophen glucuronide + H2O => acetaminophen/ paracetamol + D-glucuronate  (cytosol)
   Genes: 362663.9.1580_56.peg

33. Acetaminophen Glucuronide beta-glucuronidase (ACMP_GLC_GLCAASE)
   Acetaminophen Glucuronide + H2O => acetaminophen/ paracetamol + D-glucuronate  (cytosol)
   Genes: 362663.9.1580_56.peg

34. Acetyl 4-Aminobenzoylglycine Glucuronide beta-glucuronidase (AC_AMN_B_GLY_GLC_GLCAASE)
   Acetyl 4-Aminobenzoylglycine Glucuronide + H2O => Acetyl 4-Aminobenzoylglycine + D-glucuronate  (cytosol)
   Genes: 362663.9.1580_56.peg

35. Glycerone Phosphate Phosphohydrolase (Fostamatinib), periplasmatic (ALKP_R788epp)
   O2 [periplasm] + R788 (Fostamatinib) [periplasm] => CO2 [periplasm] + H+ [cytosol] + phosphate [cytosol] + R406 [periplasm]

36. 4-Hydroxyalprazolam Glucuronide beta-glucuronidase (ALPZ_4OH_GLC_GLCAASE)
   4-Hydroxyalprazolam Glucuronide + H2O => 4-Hydroxyalprazolam + D-glucuronate  (cytosol)
   Genes: 362663.9.1580_56.peg

37. Alpha-Hydroxyalprazolam Glucuronide beta-glucuronidase (ALPZ_AOH_GLC_GLCAASE)
   Alpha-Hydroxyalprazolam Glucuronide + H2O => Alpha-Hydroxyalprazolam + D-glucuronate  (cytosol)
   Genes: 362663.9.1580_56.peg

38. Desmethylalfentanil Glucuronide (AM14 Glucuronide) beta-glucuronidase (AM14_GLC_GLCAASE)
   Desmethylalfentanil Glucuronide (AM14 Glucuronide) + H2O => Desmethylalfentanil (AM14) + D-glucuronate + H+  (cytosol)
   Genes: 362663.9.1580_56.peg

39. AM1c-glucuronide (cyclosporine) beta-glucuronidase (AM1CGLC_GLCAASE)
   AM1c-glucuronide (cyclosporine) + H2O => AM1c (cyclosporine) + D-glucuronate  (cytosol)
   Genes: 362663.9.1580_56.peg

40. N-(4-Hydroxyphenyl)Propanamide Glucuronide (AM5 Glucuronide) beta-glucuronidase (AM5_GLC_GLCAASE)
   N-(4-Hydroxyphenyl)Propanamide Glucuronide (AM5 Glucuronide) + H2O => N-(4-Hydroxyphenyl)Propanamide (AM5) + D-glucuronate + H+  (cytosol)
   Genes: 362663.9.1580_56.peg

41. Desmethylnoralfentanil Glucuronide (AM6 Glucuronide) beta-glucuronidase (AM6_GLC_GLCAASE)
   Desmethylnoralfentanil Glucuronide (AM6 Glucuronide) + H2O => Desmethylnoralfentanil (AM6) + D-glucuronate + H+  (cytosol)
   Genes: 362663.9.1580_56.peg

42. Carboxylamiodarone Glucuronide (M19) beta-glucuronidase (AMIO_C_GLC_GLCAASE)
   Carboxylamiodarone Glucuronide (M19) + H2O => Carboxylamiodarone (M12) + D-glucuronate + H+  (cytosol)
   Genes: 362663.9.1580_56.peg

43. Amiodarone Glucuronide (M16) beta-glucuronidase (AMIO_GLC_GLCAASE)
   Amiodarone Glucuronide (M16) + H2O => Amiodarone + D-glucuronate + H+  (cytosol)
   Genes: 362663.9.1580_56.peg

44. Amantadine M6 Glucuronide beta-glucuronidase (AMNTD_M6_GLC_GLCAASE)
   Amantadine M6 Glucuronide + H2O => Oxidation Product Of M3 M6 + D-glucuronate  (cytosol)
   Genes: 362663.9.1580_56.peg

45. 4-Aminobenzoylglycine Glucuronide beta-glucuronidase (AMN_B_GLY_GLC_GLCAASE)
   4-Aminobenzoylglycine Glucuronide + H2O => 4-Aminobenzoylglycine + D-glucuronate  (cytosol)
   Genes: 362663.9.1580_56.peg

46. atorvastatin-acyl-glucuronide / G2 beta-glucuronidase (ATVACYLGLUC_GLCAASE)
   atorvastatin-acyl-glucuronide / G2 => atorvastatin-lactone + D-glucuronate  (cytosol)
   Genes: 362663.9.1580_56.peg

47. atorvastatin-ether-glucuronide -G1 beta-glucuronidase (ATVETHGLUC_GLCAASE)
   atorvastatin-ether-glucuronide -G1 + 2 H2O => atorvastatin-acid + 2 D-glucuronate  (cytosol)
   Genes: 362663.9.1580_56.peg

48. atorvastatin-lactone-ether-glucuronide / G3 beta-glucuronidase (ATVLACGLUC_GLCAASE)
   atorvastatin-lactone-ether-glucuronide / G3 + H2O => atorvastatin-lactone + D-glucuronate  (cytosol)
   Genes: 362663.9.1580_56.peg

49. Bis-(P-Hydroxy-Phenyl)-Pyridyl-2-Methane Glucuronide beta-glucuronidase (BHPM_GLC_GLCAASE)
   Bis-(P-Hydroxy-Phenyl)-Pyridyl-2-Methane Glucuronide + H2O => (Bis-(P-Hydroxyphenyl)-Pyridyl-2-Methane + D-glucuronate + H+  (cytosol)
   Genes: 362663.9.1580_56.peg

50. BILR M10 beta-glucuronidase (BILR_M10_GLCAASE)
   BILR M10 + H2O => BILR 355 + D-glucuronate + H+  (cytosol)
   Genes: 362663.9.1580_56.peg

51. BILR M12 beta-glucuronidase (BILR_M12_GLCAASE)
   BILR M12 + H2O => BILR M7 + D-glucuronate + H+  (cytosol)
   Genes: 362663.9.1580_56.peg

52. BILR M15 beta-glucuronidase (BILR_M15_GLCAASE)
   BILR M15 + H2O => BILR M14 + D-glucuronate + H+  (cytosol)
   Genes: 362663.9.1580_56.peg

53. BILR M16 beta-glucuronidase (BILR_M16_GLCAASE)
   BILR M16 + H2O => BILR 355 + D-glucuronate + H+  (cytosol)
   Genes: 362663.9.1580_56.peg

54. Bosentan Glucuronide beta-glucuronidase (BSN_GLC_GLCAASE)
   Bosentan Glucuronide + H2O => Bosentan + D-glucuronate + H+  (cytosol)
   Genes: 362663.9.1580_56.peg

55. Benzoic Acid Glucuronide beta-glucuronidase (BZ_GLC_GLCAASE)
   Benzoic Acid Glucuronide + H2O => benzoate + D-glucuronate + H+  (cytosol)
   Genes: 362663.9.1580_56.peg

56. S-carboxy ibuprofen beta-glucuronidase (CARIBUP_S_GLCAASE)
   S-carboxy ibuprofen glucuronide + H2O => S-carboxy ibuprofen + D-glucuronate + H+  (cytosol)
   Genes: 362663.9.1580_56.peg

57. Carbamazepine Glucuronide beta-glucuronidase (CBZ_GLC_GLCAASE)
   Carbamazepine Glucuronide + H2O => Carbamazepine + D-glucuronate  (cytosol)
   Genes: 362663.9.1580_56.peg

58. Cytochrome Cbb3 oxidase (Ubiquinol), periplasmatic (CCOuqpp)
   4 H+ [cytosol] + 0.5 O2 [cytosol] + Ubiquinol-8 [cytosol] => H2O [cytosol] + 4 H+ [periplasm] + Ubiquinone-8 [cytosol]

59. CD6168 Glucuronide beta-glucuronidase (CD6168_GLC_GLCAASE)
   CD6168 Glucuronide + H2O => CD6168 + D-glucuronate + 2 H+  (cytosol)
   Genes: 362663.9.1580_56.peg

60. Chloramphenicol 3-Glucuronide beta-glucuronidase (CHLPHNCL_GLC_GLCAASE)
   Chloramphenicol 3-Glucuronide + H2O => Chloramphenicol + D-glucuronate  (cytosol)
   Genes: 362663.9.1580_56.peg

61. Carboxycelecoxib Glucuronide beta-glucuronidase (CLCXB_C_GLC_GLCAASE)
   Carboxycelecoxib Glucuronide + H2O => Carboxycelecoxib + D-glucuronate + H+  (cytosol)
   Genes: 362663.9.1580_56.peg

62. Celecoxib Glucuronide beta-glucuronidase (CLCXB_GLC_GLCAASE)
   Celecoxib Glucuronide + H2O => Celecoxib + D-glucuronate  (cytosol)
   Genes: 362663.9.1580_56.peg

63. Clopidogrel Acyl-Beta-D-Glucuronide beta-glucuronidase (CLOBI_GLC_GLCAASE)
   Clopidogrel Acyl-Beta-D-Glucuronide + H2O => Clopidogrel Carboxylic Acid + D-glucuronate  (cytosol)
   Genes: 362663.9.1580_56.peg

64. cerivastatin-M1-glucuronide beta-glucuronidase (CVM1GLUC_GLCAASE)
   cerivastatin-M1-glucuronide + H2O => cerivastatin-M1 + D-glucuronate  (cytosol)
   Genes: 362663.9.1580_56.peg

65. cerivastatin-M23-glucuronide beta-glucuronidase (CVM23GLUC_GLCAASE)
   cerivastatin-M23-glucuronide + H2O => cerivastatin-M23 + D-glucuronate  (cytosol)
   Genes: 362663.9.1580_56.peg

66. Deaminated Amiodarone Glucuronide (M14) beta-glucuronidase (DAA_GLC_GLCAASE)
   Deaminated Amiodarone Glucuronide (M14) + H2O => Deaminated Amiodarone (M5) + D-glucuronate  (cytosol)
   Genes: 362663.9.1580_56.peg

67. Diclofenac Acyl Glucuronide beta-glucuronidase (DCF_GLC_GLCAASE)
   Diclofenac Acyl Glucuronide + H2O => Diclofenac + D-glucuronate + H+  (cytosol)
   Genes: 362663.9.1580_56.peg

68. Di-N-Desethylamiodarone Glucuronide Conjugate (DDEA_Glc) beta-glucuronidase (DDEA_GLC_GLCAASE)
   Di-N-Desethylamiodarone Glucuronide Conjugate (DDEA_Glc) + H2O => Di-N-Desethylamiodarone (DDEA) + D-glucuronate  (cytosol)
   Genes: 362663.9.1580_56.peg

69. Desmethylastemozole Glucuronide beta-glucuronidase (DES_ASTZL_GLC_GLCAASE)
   Desmethylastemozole Glucuronide + H2O => Desmethylastemizole + D-glucuronate  (cytosol)
   Genes: 362663.9.1580_56.peg

70. Digoxin 16-Glucuronide beta-glucuronidase (DIGOXIN_GLC_GLCAASE)
   Digoxin 16-Glucuronide + H2O => Digoxin + D-glucuronate + H+  (cytosol)
   Genes: 362663.9.1580_56.peg

71. Deleobuvir Glucuronide beta-glucuronidase (DLB_GLC_GLCAASE)
   Deleobuvir Glucuronide + H2O => Deleobuvir + D-glucuronate + 2 H+  (cytosol)
   Genes: 362663.9.1580_56.peg

72. Donepezil Metabolite M11 beta-glucuronidase (DNPZ_M11_GLCAASE)
   Donepezil Metabolite M11 + H2O => 6-O-Desmethyldonepezil + D-glucuronate  (cytosol)
   Genes: 362663.9.1580_56.peg

73. Donepezil Metabolite M12 beta-glucuronidase (DNPZ_M12_GLCAASE)
   Donepezil Metabolite M12 + H2O => 5-O-Desmethyl Donepezil + D-glucuronate  (cytosol)
   Genes: 362663.9.1580_56.peg

74. Donepezil Metabolite M13 beta-glucuronidase (DNPZ_M13_GLCAASE)
   Donepezil Metabolite M13 + H2O => Donepezil Metabolite M9 + D-glucuronate  (cytosol)
   Genes: 362663.9.1580_56.peg

75. Donepezil Metabolite M14 beta-glucuronidase (DNPZ_M14_GLCAASE)
   Donepezil Metabolite M14 + H2O => Donepezil Metabolite M9 + D-glucuronate  (cytosol)
   Genes: 362663.9.1580_56.peg

76. Etravarine Dihydroxylated Glucuronide beta-glucuronidase (DOH_ETR_GLC_GLCAASE)
   Etravarine Dihydroxylated Glucuronide + H2O => Etravarine Dihydroxylated (M4, M5, M6) + D-glucuronate + H+  (cytosol)
   Genes: 362663.9.1580_56.peg

77. Dihydroxyvoriconazole Glucuronide beta-glucuronidase (DOH_VCZ_GLC_GLCAASE)
   Dihydroxyvoriconazole Glucuronide + H2O => Dihydroxyvoriconazole + D-glucuronate + H+  (cytosol)
   Genes: 362663.9.1580_56.peg

78. Dextrorphan O-Glucuronide beta-glucuronidase (DXO_GLC_GLCAASE)
   Dextrorphan O-Glucuronide + H2O => Dextrorphan + D-glucuronate + H+  (cytosol)
   Genes: 362663.9.1580_56.peg

79. Efavirenz Glucuronide beta-glucuronidase (EFV_GLC_GLCAASE)
   Efavirenz Glucuronide + H2O => Efavirenz + D-glucuronate + H+  (cytosol)
   Genes: 362663.9.1580_56.peg

80. Eltrombopag Glucuronide (M2) beta-glucuronidase (ELTR_GLC_GLCAASE)
   Eltrombopag Glucuronide (M2) + H2O => Eltrombopag + D-glucuronate + H+  (cytosol)
   Genes: 362663.9.1580_56.peg

81. Eltrombopag M4 (Glucuronide Conjugate) beta-glucuronidase (ELTR_M4_GLCAASE)
   Eltrombopag M4 (Glucuronide Conjugate) + H2O => D-glucuronate + H+ + Sb_Y (Intermediate Of M4)  (cytosol)
   Genes: 362663.9.1580_56.peg

82. Estradiol-17-glucuronide beta-glucuronidase (ESTRADIOLGLC_GLCAASE)
   17beta-estradiol 3-glucosiduronic acid + H2O => Estradiol c + D-glucuronate + H+  (cytosol)
   Genes: 362663.9.1580_56.peg

83. Estriol-16-glucuronide beta-glucuronidase (ESTRIOLGLC_GLCAASE)
   16-Glucuronide-estriol + H2O => Estriol c + D-glucuronate + H+  (cytosol)
   Genes: 362663.9.1580_56.peg

84. Estrone-3-glucuronide beta-glucuronidase (ESTRONEGLC_GLCAASE)
   estrone 3-glucosiduronic acid + H2O => Estrone cytosol + D-glucuronate + H+  (cytosol)
   Genes: 362663.9.1580_56.peg

85. Ezetimibe Glucuronide beta-glucuronidase (EZTMB_GLC_GLCAASE)
   Ezetimibe Glucuronide + H2O => Ezetimibe + D-glucuronate  (cytosol)
   Genes: 362663.9.1580_56.peg

86. Cytosine Deaminase (5-Fluorocytosine) (FCSND)
   5-Fluorocytosine + H2O + H+ => 5-Fluorouracil + Ammonium  (cytosol)
   Genes: 362663.9.404.peg

87. Cytosine Deaminase (5-Fluorocytosine), periplasmatic (FCSNDepp)
   5-Fluorocytosine + H2O + H+ => 5-Fluorouracil + Ammonium  (periplasm)

88. fluvstatin-glucuronide beta-glucuronidase (FVSGLUC_GLCAASE)
   fluvstatin-glucuronide + H2O => fluvastatin + D-glucuronate  (cytosol)
   Genes: 362663.9.1580_56.peg

89. des-isopropyl-dihydro-fluvastatin-tetranor-glucuronide beta-glucuronidase (FVSTETGLU_GLCAASE)
   des-isopropyl-dihydro-fluvastatin-tetranor-glucuronide + H2O => des-isopropyl-dihydro-fluvastatin-tetranor + D-glucuronate  (cytosol)
   Genes: 362663.9.1580_56.peg

90. Galantamine Glucuronide beta-glucuronidase (GLTMN_GLC_GLCAASE)
   Galantamine Glucuronide + H2O => D-glucuronate + Galantamine  (cytosol)
   Genes: 362663.9.1580_56.peg

91. Gemfibrozil 1-O-Beta-Glucuronide beta-glucuronidase (GMFL_GLC_GLCAASE)
   Gemfibrozil 1-O-Beta-Glucuronide + H2O => D-glucuronate + Gemfibrozil + H+  (cytosol)
   Genes: 362663.9.1580_56.peg

92. M3 Glucuronide beta-glucuronidase (GMFL_MIII_GLC_GLCAASE)
   M3 Glucuronide + H2O => D-glucuronate + Gemfibrozil M3 (Benzoic Acid Metabolite) + H+  (cytosol)
   Genes: 362663.9.1580_56.peg

93. M2 Glucuronide beta-glucuronidase (GMFL_MII_GLC_GLCAASE)
   M2 Glucuronide + H2O => D-glucuronate + Gemfibrozil M2 (Benzyl Alcohol Metabolite) + H+  (cytosol)
   Genes: 362663.9.1580_56.peg

94. M1 Glucuronide beta-glucuronidase (GMFL_MI_GLC_GLCAASE)
   M1 Glucuronide + H2O => D-glucuronate + Gemfibrozil M1 (4-Ring Hydroxylated Metabolite) + H+  (cytosol)
   Genes: 362663.9.1580_56.peg

95. glucuronide-thiomethyl-acetaminophen conjugate beta-glucuronidase (GTACMP_GLCAASE)
   glucuronide-thiomethyl-acetaminophen conjugate + H2O => D-glucuronate + thiomethyl-conjugate-acetaminophen  (cytosol)
   Genes: 362663.9.1580_56.peg

96. H+/K+ Gastric/Non-Gastric P-ATPase And ABC ATPase, periplasmatic (HKtpp), EC 3.6.3.10, 3.6.3.12
   ATP [cytosol] + H2O [cytosol] + potassium [periplasm] => ADP [cytosol] + H+ [periplasm] + potassium [cytosol] + phosphate [cytosol]

97. Hesperetin 3 7-Diglucuronide beta-glucuronidase (HST_37_DIGLC_GLCAASE)
   H2O + Hesperetin 3,7-Diglucuronide => D-glucuronate + Hesperetin 7-O-Glucuronide (Aglycone Of Hesperidin)  (cytosol)
   Genes: 362663.9.1580_56.peg

98. Hesperetin 7-O-Glucuronide (Aglycone Of Hesperidin) beta-glucuronidase (HST_7_GLC_GLCAASE)
   H2O + Hesperetin 7-O-Glucuronide (Aglycone Of Hesperidin) => D-glucuronate + Hesperetin  (cytosol)
   Genes: 362663.9.1580_56.peg

99. Hesperetin 3 7-Diglucuronide beta-glucuronidase (HST_37_DIGLC_GLCAASE2)
   H2O + Hesperetin 3,7-Diglucuronide => D-glucuronate + Hesperetin 3-O-Glucuronide (Aglycone Of Hesperidin)  (cytosol)
   Genes: 362663.9.1580_56.peg

100. Hesperetin 3-O-Glucuronide (Aglycone Of Hesperidin) beta-glucuronidase (HST_3_GLC_GLCAASE)
   H2O + Hesperetin 3-O-Glucuronide (Aglycone Of Hesperidin) => D-glucuronate + Hesperetin  (cytosol)
   Genes: 362663.9.1580_56.peg

101. Hesperetin 3-O-Glucuronide 7-Sulfate beta-glucuronidase (HST_3GLC_7S_GLCAASE)
   H2O + Hesperetin 3-O-Glucuronide 7-Sulfate => D-glucuronate + H+ + Hesperetin 7-O-Sulfate  (cytosol)
   Genes: 362663.9.1580_56.peg

102. Hesperetin 7-O-Glucuronide 3-Sulfate beta-glucuronidase (HST_7GLC_3S_GLCAASE)
   H2O + Hesperetin 7-O-Glucuronide 3-Sulfate => D-glucuronate + H+ + Hesperetin 3-O-Sulfate  (cytosol)
   Genes: 362663.9.1580_56.peg

103. ibuprofen acyl glucuronide beta-glucuronidase (IBUPGLUC_GLCAASE)
   H2O + ibuprofen acyl glucuronide => D-glucuronate + H+ + ibuprofen-S  (cytosol)
   Genes: 362663.9.1580_56.peg

104. Indomethacin Glucuronide beta-glucuronidase (IMN_GLC_GLCAASE)
   H2O + Indomethacin Glucuronide => D-glucuronate + H+ + Indomethacin  (cytosol)
   Genes: 362663.9.1580_56.peg

105. Indanyl Glucuronide M1 beta-glucuronidase (INV_M1_GLCAASE)
   H2O + Indanyl Glucuronide M1 => D-glucuronate + H+ + Indinavir  (cytosol)
   Genes: 362663.9.1580_56.peg

106. 5-aminosalicylic acid acetylation (ISNZDAc)
   Acetyl-CoA + Isoniazid <=> N-Acetylisoniazid + CoA  (cytosol)
   Genes: 362663.9.1482_48.peg

107. Isosorbide 5-Mononitrate 2-Beta-D-Glucuronide beta-glucuronidase (ISOSORBIDE_5MN_GLC_GLCAASE)
   H2O + Isosorbide 5-Mononitrate 2-Beta-D-Glucuronide => D-glucuronate + Isosorbide 5-Mononitrate  (cytosol)
   Genes: 362663.9.1580_56.peg

108. Ketoprofen Glucuronide beta-glucuronidase (KPROFEN_GLC_GLCAASE)
   H2O + Ketoprofen Glucuronide => D-glucuronate + H+ + Ketoprofen (2-(3-Benzoylphenyl)Propionic Acid)  (cytosol)
   Genes: 362663.9.1580_56.peg

109. Losartan-N1-glucuronide beta-glucuronidase (LSTN1GLUC_GLCAASE)
   H2O + Losartan-N1-glucuronide => D-glucuronate + H+ + Losartan  (cytosol)
   Genes: 362663.9.1580_56.peg

110. Losartan-M4 (glucuronide derivative) beta-glucuronidase (LSTNM4_GLCAASE)
   H2O + Losartan-M4 (glucuronide derivative) => D-glucuronate + H+ + Losartan-E3174/ losartan-M6  (cytosol)
   Genes: 362663.9.1580_56.peg

111. Losartan-N2-glucuronide / Losartan-M7 beta-glucuronidase (LSTNM7_GLCAASE)
   H2O + Losartan-N2-glucuronide / Losartan-M7 => D-glucuronate + H+ + Losartan  (cytosol)
   Genes: 362663.9.1580_56.peg

112. Midazolam-glucuronide beta-glucuronidase (MDZGLC_GLCAASE)
   H2O + Midazolam-Glucuronide => D-glucuronate + H+ + Midazolam  (cytosol)
   Genes: 362663.9.1580_56.peg

113. Midazolam Glucuronide beta-glucuronidase (MDZ_GLC_GLCAASE)
   H2O + Midazolam Glucuronide => D-glucuronate + Midazolam  (cytosol)
   Genes: 362663.9.1580_56.peg

114. Misonidazole Glucuronide beta-glucuronidase (MISO_GLC_GLCAASE)
   H2O + Misonidazole Glucuronide => D-glucuronate + Misonidazole  (cytosol)
   Genes: 362663.9.1580_56.peg

115. Morphine 3-Glucuronide beta-glucuronidase (MRPHN_3GLC_GLCAASE)
   H2O + Morphine 3-Glucuronide => D-glucuronate + H+ + Morphine  (cytosol)
   Genes: 362663.9.1580_56.peg

116. Morphine 6-Glucuronide beta-glucuronidase (MRPHN_6GLC_GLCAASE)
   H2O + Morphine 6-Glucuronide => D-glucuronate + H+ + Morphine  (cytosol)
   Genes: 362663.9.1580_56.peg

117. Metronidazole Beta-D-Glucuronide beta-glucuronidase (MTZ_GLC_GLCAASE)
   H2O + Metronidazole Beta-D-Glucuronide => D-glucuronate + Metronidazole  (cytosol)
   Genes: 362663.9.1580_56.peg

118. Nisoldipine (M5) Glucuronide beta-glucuronidase (NSLDP_M5_GLC_GLCAASE)
   H2O + Nisoldipine (M5) Glucuronide => D-glucuronate + H+ + Nisoldipine (M5)  (cytosol)
   Genes: 362663.9.1580_56.peg

119. Norverapamil Glucuronide beta-glucuronidase (NVERP_GLC_GLCAASE)
   H2O + H+ + Norverapamil Glucuronide => D-glucuronate + Norverapamil  (cytosol)
   Genes: 362663.9.1580_56.peg

120. beta-glucuronidase reaction product export Norverapamil, periplasmatic (NVERPtepp)
   Norverapamil [cytosol] => Norverapamil [periplasm]

121. N-Hydroxylated Phenacetin Glucuronide beta-glucuronidase (N_OH_PHTN_GLC_GLCAASE)
   N-Hydroxylated Phenacetin Glucuronide + H2O => N-Hydroxylated Phenacetin + D-glucuronate  (cytosol)
   Genes: 362663.9.1580_56.peg

122. O-Desmethylepigalantamine Glucuronide beta-glucuronidase (ODSM_EGLTMN_GLC_GLCAASE)
   H2O + O-Desmethylepigalantamine Glucuronide => D-glucuronate + O-Desmethylepigalantamine  (cytosol)
   Genes: 362663.9.1580_56.peg

123. O-Desmethylgalantamine Glucuronide beta-glucuronidase (ODSM_GLTMN_GLC_GLCAASE)
   H2O + O-Desmethylgalantamine Glucuronide => D-glucuronate + O-Desmethylgalantamine  (cytosol)
   Genes: 362663.9.1580_56.peg

124. Etravarine Monohydroxylated Glucuronide (M7) beta-glucuronidase (OH_ETR_GLC_GLCAASE)
   H2O + Etravarine Monohydroxylated Glucuronide (M7) => D-glucuronate + H+ + Etravarine Monohydroxylated (M1, M2, M3)  (cytosol)
   Genes: 362663.9.1580_56.peg

125. Phenobarbital O-Glucuronide beta-glucuronidase (OH_PBL_GLC_GLCAASE)
   H2O + Phenobarbital O-Glucuronide => D-glucuronate + P-Hydroxyphenobarbital  (cytosol)
   Genes: 362663.9.1580_56.peg

126. 3-(3-Hydroxyphenyl)Propionate Glucuronide beta-glucuronidase (PHPPA_GLC_GLCAASE)
   H2O + 3-(3-Hydroxyphenyl)Propionate Glucuronide => D-glucuronate + p-hydroxyphenylpropionic acid  (cytosol)
   Genes: 362663.9.1580_56.peg

127. Phenacetin Glucuronide beta-glucuronidase (PHTN_GLC_GLCAASE)
   H2O + Phenacetin Glucuronide => N-Hydroxylated Phenacetin + D-glucuronate  (cytosol)
   Genes: 362663.9.1580_56.peg

128. Probenecid Acyl Beta-D-Glucuronide beta-glucuronidase (PROB_GLC_GLCAASE)
   H2O + Probenecid Acyl Beta-D-Glucuronide => D-glucuronate + H+ + Probenecid  (cytosol)
   Genes: 362663.9.1580_56.peg

129. Prontosil Glucuronide beta-glucuronidase (PRONT_GLC_GLCAASE)
   H2O + Prontosil Glucuronide => D-glucuronate + Prontosil  (cytosol)
   Genes: 362663.9.1580_56.peg

130. Propranolol Glucuronide beta-glucuronidase (PROPL_GLC_GLCAASE)
   H2O + Propranolol Glucuronide => D-glucuronate + Propranolol  (cytosol)
   Genes: 362663.9.1580_56.peg

131. Paroxetine Mii Glucuronide beta-glucuronidase (PRX_MII_GLC_GLCAASE)
   H2O + Paroxetine Mii Glucuronide => D-glucuronate + H+ + Paroxetine Mii  (cytosol)
   Genes: 362663.9.1580_56.peg

132. Paroxetine Mi Glucuronide beta-glucuronidase (PRX_MI_GLC_GLCAASE)
   H2O + Paroxetine Mi Glucuronide => D-glucuronate + H+ + Paroxetine Mi  (cytosol)
   Genes: 362663.9.1580_56.peg

133. pitavastatin-glucuronide beta-glucuronidase (PTVSTGLUC_GLCAASE)
   2 H2O + pitavastatin-glucuronide => 2 D-glucuronate + 2 H+ + pitavastatin  (cytosol)
   Genes: 362663.9.1580_56.peg

134. pravastatin glucuronide beta-glucuronidase (PVSGLUC_GLCAASE)
   H2O + pravastatin glucuronide => D-glucuronate + pravastatin  (cytosol)
   Genes: 362663.9.1580_56.peg

135. Lactam N-Glucuronide Of R406 beta-glucuronidase (R406_GLC_GLCAASE)
   H2O + Lactam N-Glucuronide Of R406 => D-glucuronate + H+ + R406  (cytosol)
   Genes: 362663.9.1580_56.peg

136. Glucuronide R529 beta-glucuronidase (R529_GLC_GLCAASE)
   H2O + Glucuronide R529 => D-glucuronate + H+ + R529  (cytosol)
   Genes: 362663.9.1580_56.peg

137. Regorafenib-glucuronide beta-glucuronidase (REGFNB_GLC_GLCAASE)
   H2O + regorafenib-N-ß-glucuronide => D-glucuronate + H+ + Regorafenib  (cytosol)
   Genes: 362663.9.1580_56.peg

138. Repaglinide Acyl-Beta-D-Glucuronide beta-glucuronidase (REP_GLC_GLCAASE)
   H2O + Repaglinide Acyl-Beta-D-Glucuronide => D-glucuronate + H+ + Repaglinide  (cytosol)
   Genes: 362663.9.1580_56.peg

139. SKF 104557 Carbamyl Glucuronide beta-glucuronidase (RPN_104557_CB_GLC_GLCAASE)
   H2O + SKF 104557 Carbamyl Glucuronide => CO2 + D-glucuronate + H+ + SKF 104557 (N-Despropyl Ropinirole)  (cytosol)
   Genes: 362663.9.1580_56.peg

140. SKF 96990 Glucuronide beta-glucuronidase (RPN_96990_GLC_GLCAASE)
   H2O + SKF 96990 Glucuronide => D-glucuronate + SKF 96990  (cytosol)
   Genes: 362663.9.1580_56.peg

141. SKF 89124 Glucuronide beta-glucuronidase (RPN_OH_GLC_GLCAASE)
   H2O + SKF 89124 Glucuronide => D-glucuronate + Hydroxy Ropinirole  (cytosol)
   Genes: 362663.9.1580_56.peg

142. rosuvastatin-glucuronide beta-glucuronidase (RSVGLUC_GLCAASE)
   2 H2O + rosuvastatin-glucuronide => 2 D-glucuronate + 2 H+ + rosuvastatin  (cytosol)
   Genes: 362663.9.1580_56.peg

143. R-6-Hydroxywarfarin Glucuronate beta-glucuronidase (R_6OH_WARF_GLC_GLCAASE)
   R-6-Hydroxywarfarin Glucuronate + H2O => R-6-Hydroxywarfarin + D-glucuronate + 2 H+  (cytosol)
   Genes: 362663.9.1580_56.peg

144. R-7-Hydroxy Warfarin Glucuronate beta-glucuronidase (R_7OH_WARF_GLC_GLCAASE)
   R-7-Hydroxy Warfarin Glucuronate + H2O => R-7-Hydroxywarfarin + D-glucuronate + 2 H+  (cytosol)
   Genes: 362663.9.1580_56.peg

145. R-8-Hydroxywarfarin Glucuronate beta-glucuronidase (R_8OH_WARF_GLC_GLCAASE)
   R-8-Hydroxywarfarin Glucuronate + H2O => R-8-Hydroxywarfarin + D-glucuronate + 2 H+  (cytosol)
   Genes: 362663.9.1580_56.peg

146. SCH 488128 beta-glucuronidase (SCH_488128_GLCAASE)
   H2O + SCH 488128 => Ezetimibe + D-glucuronate  (cytosol)
   Genes: 362663.9.1580_56.peg

147. SCH 57871 Glucuronide beta-glucuronidase (SCH_57871_GLC_GLCAASE)
   H2O + SCH 57871 Glucuronide => D-glucuronate + SCH 57871  (cytosol)
   Genes: 362663.9.1580_56.peg

148. Selenate reductase (2-demethylmenaquinone), periplasmatic (SELRdmqpp)
   2-Demethylmenaquinol 8 [cytosol] + selenate [periplasm] => 2-Demethylmenaquinone 8 [cytosol] + H2O [periplasm] + selenite [periplasm]

149. Selenate reductase (Menaquinol), periplasmatic (SELRmqpp)
   Menaquinol 8 [cytosol] + selenate [periplasm] => H2O [periplasm] + Menaquinone 8 [cytosol] + selenite [periplasm]

150. Nw 1689 Acyl Glucuronide beta-glucuronidase (SFND_1689_GLC_GLCAASE)
   H2O + Nw 1689 Acyl Glucuronide => D-glucuronate + H+ + Nw 1689 (N-Dealkylated Safinamide)  (cytosol)
   Genes: 362663.9.1580_56.peg

151. Sulfathiazole Glucuronide beta-glucuronidase (SFTZ_GLC_GLCAASE)
   H2O + Sulfathiazole Glucuronide => D-glucuronate + Sulfathiazole  (cytosol)
   Genes: 362663.9.1580_56.peg

152. simvastatin-acyl-glucuronide beta-glucuronidase (SIMVGLUC_GLCAASE)
   H2O + simvastatin-acyl-glucuronide => D-glucuronate + H+ + simvastatin dihydroxy acid form  (cytosol)
   Genes: 362663.9.1580_56.peg

153. 2-Sulfamoylacetylphenol Glucuronide beta-glucuronidase (SMAP_GLC_GLCAASE)
   H2O + 2-Sulfamoylacetylphenol Glucuronide => D-glucuronate + H+ + 2-Sulfamoylacetylphenol  (cytosol)
   Genes: 362663.9.1580_56.peg

154. SN38 glucuronide beta-glucuronidase (SN38G_GLCAASE)
   H2O + SN38 glucuronide => D-glucuronate + H+ + SN-38  (cytosol)
   Genes: 362663.9.1580_56.peg

155. Sulfinpyrazone Glucuronide beta-glucuronidase (SPZ_GLC_GLCAASE)
   H2O + Sulfinpyrazone Glucuronide => D-glucuronate + Sulfinpyrazone  (cytosol)
   Genes: 362663.9.1580_56.peg

156. Sulfinpyrazone Sulfone Glucuronide beta-glucuronidase (SPZ_SFN_GLC_GLCAASE)
   H2O + Sulfinpyrazone Sulfone Glucuronide => D-glucuronate + Sulfinpyrazone Sulfone  (cytosol)
   Genes: 362663.9.1580_56.peg

157. Sitagliptin M3 (Ether Glucuronide Conjugate Of A Hydroxylated Derivative) beta-glucuronidase (STG_M3_GLCAASE)
   H2O + Sitagliptin M3 (Ether Glucuronide Conjugate Of A Hydroxylated Derivative) => D-glucuronate + Sitagliptin  (cytosol)
   Genes: 362663.9.1580_56.peg

158. Sitagliptin M4 (N-Carbomyl Glucuronide Conjugate) beta-glucuronidase (STG_M4_GLCAASE)
   H2O + H+ + Sitagliptin M4 (N-Carbomyl Glucuronide Conjugate) => CO2 + D-glucuronate + Sitagliptin  (cytosol)
   Genes: 362663.9.1580_56.peg

159. S-4-Hydroxywarfarin Glucuronate beta-glucuronidase (S_4OH_WARF_GLC_GLCAASE)
   S-4-Hydroxywarfarin Glucuronate + H2O => S-4-Hydroxywarfarin + D-glucuronate + 2 H+  (cytosol)
   Genes: 362663.9.1580_56.peg

160. S-6-Hydroxywarfarin Glucuronate beta-glucuronidase (S_6OH_WARF_GLC_GLCAASE)
   S-6-Hydroxywarfarin Glucuronate + H2O => S-6-Hydroxywarfarin + D-glucuronate + 2 H+  (cytosol)
   Genes: 362663.9.1580_56.peg

161. N-(2-Methyl-3-Chlorophenyl)-Anthranilic Acid beta-glucuronidase (TAT_GLCAASE)
   H2O + N-(2-Methyl-3-Chlorophenyl)-Anthranilic Acid => D-glucuronate + H+ + Tolfenamic Acid  (cytosol)
   Genes: 362663.9.1580_56.peg

162. Troglitazone Glucuronide beta-glucuronidase (TGZ_GLC_GLCAASE)
   H2O + Troglitazone Glucuronide => D-glucuronate + Troglitazone  (cytosol)
   Genes: 362663.9.1580_56.peg

163. NAD(P) transhydrogenase, periplasmatic (THD2pp), EC 1.6.1.1
   2 H+ [periplasm] + NADH [cytosol] + NADP+ [cytosol] => 2 H+ [cytosol] + NAD+ [cytosol] + NADPH [cytosol]

164. N-(2-Hydroxymethyl-3-Chlorophenyl)-Anthranilic Acid beta-glucuronidase (TLF_A_M1_GLCAASE)
   H2O + N-(2-Hydroxymethyl-3-Chlorophenyl)-Anthranilic Acid => D-glucuronate + H+ + Tolfenamic Acid 2  (cytosol)
   Genes: 362663.9.1580_56.peg

165. N-(2-Hydroxymethyl-3-Chloro-4-Hydroxyphenyl)-Anthranilic Acid beta-glucuronidase (TLF_A_M2_GLCAASE)
   H2O + N-(2-Hydroxymethyl-3-Chloro-4-Hydroxyphenyl)-Anthranilic Acid => D-glucuronate + H+ + Tolfenamic Acid 2A  (cytosol)
   Genes: 362663.9.1580_56.peg

166. N-(2-Formyl-3-Chlorophenyl) Anthranilic Acid beta-glucuronidase (TLF_A_M3_GLCAASE)
   H2O + N-(2-Formyl-3-Chlorophenyl) Anthranilic Acid => D-glucuronate + H+ + Tolfenamic Acid 3  (cytosol)
   Genes: 362663.9.1580_56.peg

167. Tolfenamic Acid M4A beta-glucuronidase (TLF_A_M4A_GLCAASE)
   H2O + Tolfenamic Acid M4A => D-glucuronate + H+ + Tolfenamic Acid 1A  (cytosol)
   Genes: 362663.9.1580_56.peg

168. N-(2-Methyl-3- Chloro-4-Hydroxyphenyl)-Anthranilic Acid beta-glucuronidase (TLF_A_M4_GLCAASE)
   H2O + N-(2-Methyl-3- Chloro-4-Hydroxyphenyl)-Anthranilic Acid => D-glucuronate + H+ + Tolfenamic Acid 1A  (cytosol)
   Genes: 362663.9.1580_56.peg

169. Tolfenamic Acid M5A beta-glucuronidase (TLF_A_M5A_GLCAASE)
   H2O + Tolfenamic Acid M5A => D-glucuronate + Tolfenamic Acid 1B  (cytosol)
   Genes: 362663.9.1580_56.peg

170. Tolfenamic Acid M5B beta-glucuronidase (TLF_A_M5B_GLCAASE)
   H2O + Tolfenamic Acid M5B => D-glucuronate + N-(2-Methyl-3-Chloro-5-Hydroxyphenyl)-Anthranilic Acid  (cytosol)
   Genes: 362663.9.1580_56.peg

171. N-(2-Methyl-3-Chloro-5-Hydroxyphenyl)-Anthranilic Acid beta-glucuronidase (TLF_A_M5_GLCAASE)
   H2O + N-(2-Methyl-3-Chloro-5-Hydroxyphenyl)-Anthranilic Acid => D-glucuronate + H+ + Tolfenamic Acid 1B  (cytosol)
   Genes: 362663.9.1580_56.peg

172. N-(2-Carboxy-3-Chlorophenyl)-Anthranilic Acid beta-glucuronidase (TLF_A_M6_GLCAASE)
   H2O + N-(2-Carboxy-3-Chlorophenyl)-Anthranilic Acid => D-glucuronate + H+ + Tolfenamic Acid 4  (cytosol)
   Genes: 362663.9.1580_56.peg

173. N-(2-Methyl-3-Chloro-4-Metoxyphenyl)-Anthranilic Acid beta-glucuronidase (TLF_A_M9_GLCAASE)
   H2O + N-(2-Methyl-3-Chloro-4-Metoxyphenyl)-Anthranilic Acid => D-glucuronate + H+ + Tolfenamic Acid 1X  (cytosol)
   Genes: 362663.9.1580_56.peg

174. Telmisartan Glucuronide beta-glucuronidase (TLMS_GLC_GLCAASE)
   H2O + Telmisartan Glucuronide => D-glucuronate + H+ + Telmisartan  (cytosol)
   Genes: 362663.9.1580_56.peg

175. Tolcapone N-Acetyl Amino Glucuronide beta-glucuronidase (TOLCP_AC_GLC_GLCAASE)
   H2O + Tolcapone N-Acetyl Amino Glucuronide => D-glucuronate + Tolcapone N-Acetyl Amino Metabolite  (cytosol)
   Genes: 362663.9.1580_56.peg

176. Tolcapone Amine Glucuronide beta-glucuronidase (TOLCP_AM_GLC_GLCAASE)
   H2O + Tolcapone Amine Glucuronide => D-glucuronate + Tolcapone Amine Derivative  (cytosol)
   Genes: 362663.9.1580_56.peg

177. Tolcapone 3-Beta-D-Glucuronide beta-glucuronidase (TOLCP_GLC_GLCAASE)
   H2O + Tolcapone 3-Beta-D-Glucuronide => D-glucuronate + Tolcapone  (cytosol)
   Genes: 362663.9.1580_56.peg

178. Tempol 1-O-Glucuronide And 4-O-Glucoside beta-glucuronidase (TPNO_1GLC_4G_GLCAASE)
   H2O + Tempol 1-O-Glucuronide And 4-O-Glucoside => D-glucuronate + H+ + Tempol 4-O-Glucoside  (cytosol)
   Genes: 362663.9.1580_56.peg

179. Tempol 4-O-Glucuronide beta-glucuronidase (TPNO_4GLC_GLCAASE)
   H2O + Tempol 4-O-Glucuronide => D-glucuronate + H+ + Tempol Hydroxylamine  (cytosol)
   Genes: 362663.9.1580_56.peg

180. thiomethyl-sulphoxide-acetaminophen-glucuronide beta-glucuronidase (TSACMGLUC_GLCAASE)
   H2O + thiomethyl-sulphoxide-acetaminophen-glucuronide => D-glucuronate + thiomethyl-sulphoxide-conjugate-acetaminophen  (cytosol)
   Genes: 362663.9.1580_56.peg

181. Eltrombopag M3 (Glucuronide Conjugate) beta-glucuronidase (ELTR_M3_GLCAASE)
   2 S-Adenosyl-L-homocysteine + Eltrombopag M3 (Glucuronide Conjugate) + 4 H+ + 2 NADH => 2 S-Adenosyl-L-methionine + D-glucuronate + 2 NAD+ + Sb-611855 (Intermediate Of M3)  (cytosol)
   Genes: 362663.9.1580_56.peg

182. glucuronide-conjugate of 3-methoxy-acetaminophen beta-glucuronidase (GLC3MEACP_GLCAASE)
   S-Adenosyl-L-methionine + glucuronide-conjugate of 3-methoxy-acetaminophen + H2O => 3-methoxy-acetaminophen + S-Adenosyl-L-homocysteine + D-glucuronate + H+  (cytosol)
   Genes: 362663.9.1580_56.peg